Lactobacillus parabuchneri DSM 5707 = NBRC 107865 (Tjmoutinho/Lactobacillus): Lysine biosynthesis
Organism: Lentilactobacillus parabuchneri DSM 5707 = NBRC 107865
7 reactions and 4 genes.
The model file names no subsystems; reactions are grouped by the subsystem or pathway that their identifiers have in BiGG, VMH, KEGG or MetaCyc, so a group may be only a fragment of its pathway.

reaction | equation | compartment | EC | gene rule | PMID
rxn01972_c: N6-Acetyl-LL-2,6-diaminoheptanedioate amidohydrolase | H2O + N-acetyl-LL-2,6-diaminopimelate <-> Acetate + LL-2,6-Diaminopimelate | cytosol | 3.5.1.47 | 1423784_._5_._peg_._1886 | -
rxn01974_c: LL-2,6-Diaminoheptanedioate 2-epimerase | LL-2,6-Diaminopimelate <-> meso-2,6-Diaminopimelate | cytosol | 5.1.1.7 | 1423784_._5_._peg_._1881 | -
rxn00313_c: meso-2,6-diaminoheptanedioate carboxy-lyase (L-lysine-forming) | H+ + meso-2,6-Diaminopimelate <-> CO2 + L-Lysine | cytosol | 4.1.1.20 | 1423784_._5_._peg_._1884 | -
rxn02011_c: UDP-N-acetylmuramoyl-L-alanyl-D-glutamate:(L)-meso-2,6-diaminoheptanedioate gamma-ligase (ADP-forming) | ATP + meso-2,6-Diaminopimelate + UDP-N-acetylmuramoyl-L-alanyl-D-glutamate -> ADP + Phosphate + H+ + UDP-N-acetylmuramoyl-L-alanyl-D-gamma-glutamyl-meso-2-6-diaminopimelate | cytosol | 6.3.2.13 | - | -
rxn03164_c: UDP-N-acetylmuramoyl-L-alanyl-D-glutamyl-meso-2,6-diaminoheptanedioate:D-alanyl-D-alanine ligase(ADP-forming) | ATP + Ala-Ala + UDP-N-acetylmuramoyl-L-alanyl-D-gamma-glutamyl-meso-2-6-diaminopimelate -> ADP + Phosphate + H+ + UDP-N-acetylmuramoyl-L-alanyl-D-glutamyl-6-carboxy-L-lysyl-D-alanyl- D-alanine | cytosol | 6.3.2.10, 6.3.2.15 | - | -
rxn03012_c: rxn03012 | L-2-Amino-6-oxopimelate -> H2O + H+ + tetrahydrodipicolinate | cytosol | 3.5.99.- | - | -
rxn03030_c: Acetyl-CoA:L-2,3,4,5-tetrahydrodipicolinate N2-acetyltransferase | H2O + Acetyl-CoA + tetrahydrodipicolinate <-> CoA + L-2-Acetamido-6-oxopimelate | cytosol | 2.3.1.89 | 1423784_._5_._peg_._1885 | -

Genes: 1423784_._5_._peg_._1885, 1423784_._5_._peg_._1881, 1423784_._5_._peg_._1886, 1423784_._5_._peg_._1884